# Biosynthesis of cofactors - Abrus precatorius (Indian licorice) (part 1 of 2)
KEGG pathway aprc01240
Organism: Abrus precatorius (Indian licorice) (Eukaryotes > Plants > Eudicots > Pea family)
The steps and any description are KEGG's general ones. This genome's genes are matched to them by orthology.
Class: Pathway map

Heme biosynthesis, plants and bacteria, glutamate => heme (module M00121, complete in this genome):
1. L-Glutamate => L-Glutamyl-tRNA(Glu). tRNA(Glu) + L-Glutamate + ATP <=> L-Glutamyl-tRNA(Glu) + Diphosphate + AMP (R05578, EC 6.1.1.17). Catalysed by glutamyl-tRNA synthetase: 113848900, 113865607.
2. L-Glutamyl-tRNA(Glu) => (S)-4-Amino-5-oxopentanoate. L-Glutamyl-tRNA(Glu) + NADPH + H+ <=> (S)-4-Amino-5-oxopentanoate + tRNA(Glu) + NADP+ (R04109, EC 1.2.1.70). Catalysed by glutamyl-tRNA reductase: 113846458, 113849761, 113858557, 113864719.
3. (S)-4-Amino-5-oxopentanoate => 5-Aminolevulinate. 5-Aminolevulinate <=> (S)-4-Amino-5-oxopentanoate (R02272, EC 5.4.3.8). Catalysed by glutamate-1-semialdehyde 2,1-aminomutase: 113847744, 113865857.
4. 5-Aminolevulinate => Porphobilinogen. 2 5-Aminolevulinate <=> Porphobilinogen + 2 H2O (R00036, EC 4.2.1.24). Catalysed by porphobilinogen synthase: 113867513.
5. Porphobilinogen => Hydroxymethylbilane. 4 Porphobilinogen + H2O <=> Hydroxymethylbilane + 4 Ammonia (R00084, EC 2.5.1.61). Catalysed by hydroxymethylbilane synthase: 113868815, 113869593.
6. Hydroxymethylbilane => Uroporphyrinogen III. Hydroxymethylbilane <=> Uroporphyrinogen III + H2O (R03165, EC 4.2.1.75). Catalysed by uroporphyrinogen-III synthase: 113864353.
7. Uroporphyrinogen III => Coproporphyrinogen III. Uroporphyrinogen III <=> Coproporphyrinogen III + 4 CO2 (R03197, EC 4.1.1.37). Catalysed by uroporphyrinogen decarboxylase: 113849670, 113854608.
8. Coproporphyrinogen III => Protoporphyrinogen IX. Coproporphyrinogen III + Oxygen <=> Protoporphyrinogen IX + 2 CO2 + 2 H2O (R03220, EC 1.3.3.3). Catalysed by coproporphyrinogen III oxidase: 113874970.
9. Protoporphyrinogen IX => Protoporphyrin. Protoporphyrinogen IX + 3 Oxygen <=> Protoporphyrin + 3 Hydrogen peroxide (R03222, EC 1.3.3.4). Catalysed by protoporphyrinogen/coproporphyrinogen III oxidase: 113862808, 113872076.
10. Protoporphyrin => Heme. Protoporphyrin + Fe2+ <=> Heme + 2 H+ (R00310, EC 4.98.1.1). Catalysed by protoporphyrin/coproporphyrin ferrochelatase: 113854015, 113863936, 113866358, 113869161.

Phylloquinone biosynthesis, chorismate (+ phytyl-PP) => phylloquinol (module M00932, complete in this genome):
1. Chorismate <=> Isochorismate (R01717, EC 5.4.4.2). Catalysed by menaquinone-specific isochorismate synthase: 113849128; isochorismate synthase / 2-succinyl-5-enolpyruvyl-6-hydroxy-3-cyclohexene-1-carboxylate synthase / 2-succinyl-6-hydroxy-2,4-cyclohexadiene-1-carboxylate synthase / o-succinylbenzoate synthase: 113858177.
2. Isochorismate => 2-Succinyl-5-enolpyruvyl-6-hydroxy-3-cyclohexene-1-carboxylate. Isochorismate + 2-Oxoglutarate <=> 2-Succinyl-5-enolpyruvyl-6-hydroxy-3-cyclohexene-1-carboxylate + CO2 (R08165, EC 2.2.1.9). Catalysed by isochorismate synthase / 2-succinyl-5-enolpyruvyl-6-hydroxy-3-cyclohexene-1-carboxylate synthase / 2-succinyl-6-hydroxy-2,4-cyclohexadiene-1-carboxylate synthase / o-succinylbenzoate synthase: 113858177.
3. 2-Succinyl-5-enolpyruvyl-6-hydroxy-3-cyclohexene-1-carboxylate => (1R,6R)-6-Hydroxy-2-succinylcyclohexa-2,4-diene-1-carboxylate. 2-Succinyl-5-enolpyruvyl-6-hydroxy-3-cyclohexene-1-carboxylate <=> (1R,6R)-6-Hydroxy-2-succinylcyclohexa-2,4-diene-1-carboxylate + Pyruvate (R08166, EC 4.2.99.20). Catalysed by isochorismate synthase / 2-succinyl-5-enolpyruvyl-6-hydroxy-3-cyclohexene-1-carboxylate synthase / 2-succinyl-6-hydroxy-2,4-cyclohexadiene-1-carboxylate synthase / o-succinylbenzoate synthase: 113858177.
4. (1R,6R)-6-Hydroxy-2-succinylcyclohexa-2,4-diene-1-carboxylate => 2-Succinylbenzoate. 2-Succinylbenzoate + H2O <=> (1R,6R)-6-Hydroxy-2-succinylcyclohexa-2,4-diene-1-carboxylate (R04031, EC 4.2.1.113). Catalysed by isochorismate synthase / 2-succinyl-5-enolpyruvyl-6-hydroxy-3-cyclohexene-1-carboxylate synthase / 2-succinyl-6-hydroxy-2,4-cyclohexadiene-1-carboxylate synthase / o-succinylbenzoate synthase: 113858177.
5. 2-Succinylbenzoate => 2-Succinylbenzoyl-CoA. ATP + 2-Succinylbenzoate + CoA <=> AMP + Diphosphate + 2-Succinylbenzoyl-CoA (R04030, EC 6.2.1.26). Catalysed by o-succinylbenzoate---CoA ligase: 113853250.
6. 2-Succinylbenzoyl-CoA => 1,4-Dihydroxy-2-naphthoyl-CoA. 2-Succinylbenzoyl-CoA <=> 1,4-Dihydroxy-2-naphthoyl-CoA + H2O (R07263, EC 4.1.3.36). Catalysed by naphthoate synthase: 113858289.
7. 1,4-Dihydroxy-2-naphthoyl-CoA => 1,4-Dihydroxy-2-naphthoate. 1,4-Dihydroxy-2-naphthoyl-CoA + H2O <=> 1,4-Dihydroxy-2-naphthoate + CoA (R07262, EC 3.1.2.28). Catalysed by 1,4-dihydroxy-2-naphthoyl-CoA hydrolase: 113852487, 113863536.
8. 1,4-Dihydroxy-2-naphthoate => 2-Carboxy-1,4-naphthoquinone. Reaction R12254. No gene is listed for this step.
9. 2-Carboxy-1,4-naphthoquinone + Phytyl diphosphate => 2-Phytyl-1,4-naphthoquinone. Phytyl diphosphate + 2-Carboxy-1,4-naphthoquinone <=> 2-Phytyl-1,4-naphthoquinone + Diphosphate + CO2 (R12255, EC 2.5.1.130). Catalysed by 2-carboxy-1,4-naphthoquinone phytyltransferase: 113857810.
10. 2-Phytyl-1,4-naphthoquinone => Demethylphylloquinol. 2-Phytyl-1,4-naphthoquinone + NADPH + H+ <=> Demethylphylloquinol + NADP+ (R11061, EC 1.6.5.12). Catalysed by demethylphylloquinone reductase: 113854729.
11. Demethylphylloquinol => Phylloquinol. Demethylphylloquinol + S-Adenosyl-L-methionine <=> Phylloquinol + S-Adenosyl-L-homocysteine (R04994, EC 2.1.1.329). Catalysed by demethylphylloquinol methyltransferase: 113869602.

Riboflavin biosynthesis, plants and bacteria, GTP => riboflavin/FMN/FAD (module M00125, complete in this genome):
1. GTP => 2,5-Diamino-6-(5-phospho-D-ribosylamino)pyrimidin-4(3H)-one. GTP + 4 H2O <=> Formate + 2,5-Diamino-6-(5-phospho-D-ribosylamino)pyrimidin-4(3H)-one + 2 Orthophosphate (R00425, EC 3.5.4.25). Catalysed by 3,4-dihydroxy 2-butanone 4-phosphate synthase / GTP cyclohydrolase II: 113849498, 113854809, 113857615, 113872482.
2. 2,5-Diamino-6-(5-phospho-D-ribosylamino)pyrimidin-4(3H)-one => 5-Amino-6-(5'-phosphoribosylamino)uracil. 2,5-Diamino-6-(5-phospho-D-ribosylamino)pyrimidin-4(3H)-one + H2O <=> 5-Amino-6-(5'-phosphoribosylamino)uracil + Ammonia (R03459, EC 3.5.4.26). Catalysed by diaminohydroxyphosphoribosylaminopyrimidine deaminase / 5-amino-6-(5-phosphoribosylamino)uracil reductase: 113849107, 113862483, 113863942.
3. 5-Amino-6-(5'-phosphoribosylamino)uracil => 5-Amino-6-(5'-phospho-D-ribitylamino)uracil. 5-Amino-6-(5'-phospho-D-ribitylamino)uracil + NADP+ <=> 5-Amino-6-(5'-phosphoribosylamino)uracil + NADPH + H+ (R03458, EC 1.1.1.193). Catalysed by diaminohydroxyphosphoribosylaminopyrimidine deaminase / 5-amino-6-(5-phosphoribosylamino)uracil reductase: 113849107, 113862483, 113863942.
4. 5-Amino-6-(5'-phospho-D-ribitylamino)uracil => 5-Amino-6-(1-D-ribitylamino)uracil. 5-Amino-6-(5'-phospho-D-ribitylamino)uracil + H2O <=> 5-Amino-6-(1-D-ribitylamino)uracil + Orthophosphate (R07280, EC 3.1.3.104). Catalysed by FMN hydrolase / 5-amino-6-(5-phospho-D-ribitylamino)uracil phosphatase: 113863879; 5-amino-6-(5-phospho-D-ribitylamino)uracil phosphatase: 113854820.
5. New starting compound: D-Ribulose 5-phosphate => L-3,4-Dihydroxybutan-2-one 4-phosphate. D-Ribulose 5-phosphate <=> L-3,4-Dihydroxybutan-2-one 4-phosphate + Formate (R07281, EC 4.1.99.12). Catalysed by 3,4-dihydroxy 2-butanone 4-phosphate synthase / GTP cyclohydrolase II: 113849498, 113854809, 113857615, 113872482.
6. 5-Amino-6-(1-D-ribitylamino)uracil + L-3,4-Dihydroxybutan-2-one 4-phosphate => 6,7-Dimethyl-8-(D-ribityl)lumazine. 5-Amino-6-(1-D-ribitylamino)uracil + L-3,4-Dihydroxybutan-2-one 4-phosphate <=> 6,7-Dimethyl-8-(D-ribityl)lumazine + 2 H2O + Orthophosphate (R04457, EC 2.5.1.78). Catalysed by 6,7-dimethyl-8-ribityllumazine synthase: 113858353.
7. 6,7-Dimethyl-8-(D-ribityl)lumazine => Riboflavin. 2 6,7-Dimethyl-8-(D-ribityl)lumazine <=> Riboflavin + 5-Amino-6-(1-D-ribitylamino)uracil (R00066, EC 2.5.1.9). Catalysed by riboflavin synthase: 113858612.
8. Riboflavin => FMN. ATP + Riboflavin <=> ADP + FMN (R00549, EC 2.7.1.26). Catalysed by riboflavin kinase / FMN hydrolase: 113853570, 113857645.
9. FMN => FAD. ATP + FMN <=> Diphosphate + FAD (R00161, EC 2.7.7.2). Catalysed by FAD synthetase: 113872523.

Ascorbate biosynthesis, plants, fructose-6P => ascorbate (module M00114, complete in this genome):
1. D-Fructose 6-phosphate => D-Mannose 6-phosphate. D-Mannose 6-phosphate <=> D-Fructose 6-phosphate (R00772, EC 5.3.1.8). Catalysed by mannose-6-phosphate isomerase: 113863700, 113866533.
2. D-Mannose 6-phosphate <=> D-Mannose 1-phosphate (R01818, EC 5.4.2.8). Catalysed by phosphomannomutase: 113862023.
3. D-Mannose 1-phosphate => GDP-mannose. GTP + D-Mannose 1-phosphate <=> Diphosphate + GDP-mannose (R00885, EC 2.7.7.13). Catalysed by mannose-1-phosphate guanylyltransferase: 113846881, 113846993, 113849098, 113867309.
4. GDP-mannose <=> GDP-L-galactose (R00889, EC 5.1.3.18). Catalysed by GDP-D-mannose 3', 5'-epimerase: 113861202, 113871018.
5. GDP-L-galactose => beta-L-Galactose 1-phosphate. GDP-L-galactose + D-Mannose 1-phosphate <=> beta-L-Galactose 1-phosphate + GDP-mannose (R07678, EC 2.7.7.69). Catalysed by GDP-L-galactose phosphorylase: 113848427, 113854098.
6. beta-L-Galactose 1-phosphate => L-Galactose. beta-L-Galactose 1-phosphate + H2O <=> L-Galactose + Orthophosphate (R07674, EC 3.1.3.93). Catalysed by inositol-phosphate phosphatase / L-galactose 1-phosphate phosphatase: 113846571, 113872664.
7. L-Galactose => L-Galactono-1,4-lactone. L-Galactose + NAD+ <=> L-Galactono-1,4-lactone + NADH + H+ (R07675, EC 1.1.1.316). Catalysed by L-galactose dehydrogenase: 113858444.
8. L-Galactono-1,4-lactone => Ascorbate. L-Galactono-1,4-lactone + 2 Ferricytochrome c <=> Ascorbate + 2 Ferrocytochrome c + 2 H+ (R00640, EC 1.3.2.3). Catalysed by L-galactono-1,4-lactone dehydrogenase: 113871303.

Tetrahydrofolate biosynthesis, GTP => THF (module M00126, complete in this genome):
1. GTP => Formamidopyrimidine nucleoside triphosphate. GTP + H2O <=> Formamidopyrimidine nucleoside triphosphate (R00428, EC 3.5.4.16). Catalysed by GTP cyclohydrolase IA: 113849214, 113849736, 113850740.
2. Formamidopyrimidine nucleoside triphosphate => 2,5-Diaminopyrimidine nucleoside triphosphate. Formamidopyrimidine nucleoside triphosphate + H2O <=> 2,5-Diaminopyrimidine nucleoside triphosphate + Formate (R05046, EC 3.5.4.16). Catalysed by GTP cyclohydrolase IA: 113849214, 113849736, 113850740.
3. 2,5-Diaminopyrimidine nucleoside triphosphate <=> 2,5-Diamino-6-(5'-triphosphoryl-3',4'-trihydroxy-2'-oxopentyl)-amino-4-oxopyrimidine (R05048, EC 3.5.4.16). Catalysed by GTP cyclohydrolase IA: 113849214, 113849736, 113850740.
4. 2,5-Diamino-6-(5'-triphosphoryl-3',4'-trihydroxy-2'-oxopentyl)-amino-4-oxopyrimidine => 7,8-Dihydroneopterin 3'-triphosphate. 7,8-Dihydroneopterin 3'-triphosphate + H2O <=> 2,5-Diamino-6-(5'-triphosphoryl-3',4'-trihydroxy-2'-oxopentyl)-amino-4-oxopyrimidine (R04639, EC 3.5.4.16). Catalysed by GTP cyclohydrolase IA: 113849214, 113849736, 113850740.
5. 7,8-Dihydroneopterin 3'-triphosphate => Dihydroneopterin phosphate. Reaction R04638. No gene is listed for this step.
6. Dihydroneopterin phosphate => 7,8-Dihydroneopterin. Reaction R04621. No gene is listed for this step.
Alternative to steps 5-6: 7,8-Dihydroneopterin 3'-triphosphate => 7,8-Dihydroneopterin. 7,8-Dihydroneopterin 3'-triphosphate + 3 H2O <=> 7,8-Dihydroneopterin + 3 Orthophosphate (R04620, EC 3.1.3.1). Catalysed by alkaline phosphatase D: 113846198.
7. 7,8-Dihydroneopterin => 6-(Hydroxymethyl)-7,8-dihydropterin. 7,8-Dihydroneopterin <=> Glycolaldehyde + 6-(Hydroxymethyl)-7,8-dihydropterin (R03504, EC 4.1.2.25). Catalysed by 7,8-dihydroneopterin aldolase/epimerase/oxygenase: 113859163, 113863130.
8. 6-(Hydroxymethyl)-7,8-dihydropterin => 6-Hydroxymethyl-7,8-dihydropterin diphosphate. ATP + 6-(Hydroxymethyl)-7,8-dihydropterin <=> AMP + 6-Hydroxymethyl-7,8-dihydropterin diphosphate (R03503, EC 2.7.6.3). Catalysed by 2-amino-4-hydroxy-6-hydroxymethyldihydropteridine diphosphokinase / dihydropteroate synthase: 113868854.
9. From the product of step 7: 6-(Hydroxymethyl)-7,8-dihydropterin => Dihydropteroate. 6-(Hydroxymethyl)-7,8-dihydropterin + 4-Aminobenzoate <=> Dihydropteroate + H2O (R03066, EC 2.5.1.15). Catalysed by 2-amino-4-hydroxy-6-hydroxymethyldihydropteridine diphosphokinase / dihydropteroate synthase: 113868854.
10. From the product of step 8: 6-Hydroxymethyl-7,8-dihydropterin diphosphate => Dihydropteroate. 6-Hydroxymethyl-7,8-dihydropterin diphosphate + 4-Aminobenzoate <=> Diphosphate + Dihydropteroate (R03067, EC 2.5.1.15). Catalysed by 2-amino-4-hydroxy-6-hydroxymethyldihydropteridine diphosphokinase / dihydropteroate synthase: 113868854.
11. Dihydropteroate => Dihydrofolate. ATP + Dihydropteroate + L-Glutamate <=> ADP + Orthophosphate + Dihydrofolate (R02237, EC 6.3.2.12, 6.3.2.17). Catalysed by folylpolyglutamate synthase: 113845835, 113849208, 113873601; dihydrofolate synthase: 113848944.
12. Dihydrofolate <=> Tetrahydrofolate. Tetrahydrofolate + NAD+ <=> Dihydrofolate + NADH + H+ (R00936, EC 1.5.1.3). Catalysed by dihydrofolate reductase / thymidylate synthase: 113864394, 113864826. Alternatively: Tetrahydrofolate + NADP+ <=> Dihydrofolate + NADPH + H+ (R00939, EC 1.5.1.3). Catalysed by dihydrofolate reductase / thymidylate synthase: 113864394, 113864826.

Tocopherol/tocotorienol biosynthesis, homogentisate + phytyl/geranylgeranyl-PP => tocopherol/tocotorienol (module M00112, complete in this genome):
1. Phytyl diphosphate + Homogentisate => 2-Methyl-6-phytylquinol. Phytyl diphosphate + Homogentisate <=> 2-Methyl-6-phytylquinol + Diphosphate + CO2 (R07500, EC 2.5.1.115). Catalysed by homogentisate phytyltransferase / homogentisate geranylgeranyltransferase: 113845942, 113868741.
2. 2-Methyl-6-phytylquinol => 2,3-Dimethyl-5-phytylquinol. 2-Methyl-6-phytylquinol + S-Adenosyl-L-methionine <=> 2,3-Dimethyl-5-phytylquinol + S-Adenosyl-L-homocysteine (R07501, EC 2.1.1.295). Catalysed by MPBQ/MSBQ methyltransferase: 113871244, 113873393, 113873781.
3. 2,3-Dimethyl-5-phytylquinol <=> gamma-Tocopherol (R07502, EC 5.5.1.24). Catalysed by tocopherol cyclase: 113864761.
4. gamma-Tocopherol => alpha-Tocopherol. S-Adenosyl-L-methionine + gamma-Tocopherol <=> S-Adenosyl-L-homocysteine + alpha-Tocopherol (R07236, EC 2.1.1.95). Catalysed by tocopherol O-methyltransferase: 113864367, 113864369.
5. From the product of step 1: 2-Methyl-6-phytylquinol <=> delta-Tocopherol (R07503, EC 5.5.1.24). Catalysed by tocopherol cyclase: 113864761.
6. delta-Tocopherol => beta-Tocopherol. delta-Tocopherol + S-Adenosyl-L-methionine <=> beta-Tocopherol + S-Adenosyl-L-homocysteine (R07504, EC 2.1.1.95). Catalysed by tocopherol O-methyltransferase: 113864367, 113864369.
7. From the substrate of step 1: Geranylgeranyl diphosphate + Homogentisate => 6-Geranylgeranyl-2-methylbenzene-1,4-diol. Geranylgeranyl diphosphate + Homogentisate <=> Diphosphate + 6-Geranylgeranyl-2-methylbenzene-1,4-diol + CO2 (R10708, EC 2.5.1.116). Catalysed by homogentisate phytyltransferase / homogentisate geranylgeranyltransferase: 113845942, 113868741.
8. 6-Geranylgeranyl-2-methylbenzene-1,4-diol => 6-Geranylgeranyl-2,3-dimethylbenzene-1,4-diol. S-Adenosyl-L-methionine + 6-Geranylgeranyl-2-methylbenzene-1,4-diol <=> S-Adenosyl-L-homocysteine + 6-Geranylgeranyl-2,3-dimethylbenzene-1,4-diol (R10710, EC 2.1.1.295). Catalysed by MPBQ/MSBQ methyltransferase: 113871244, 113873393, 113873781.
9. 6-Geranylgeranyl-2,3-dimethylbenzene-1,4-diol => gamma-Tocotrienol. gamma-Tocotrienol <=> 6-Geranylgeranyl-2,3-dimethylbenzene-1,4-diol (R10624, EC 5.5.1.24). Catalysed by tocopherol cyclase: 113864761.
10. gamma-Tocotrienol => alpha-Tocotrienol. S-Adenosyl-L-methionine + gamma-Tocotrienol <=> S-Adenosyl-L-homocysteine + alpha-Tocotrienol (R10491, EC 2.1.1.95). Catalysed by tocopherol O-methyltransferase: 113864367, 113864369.
11. From the product of step 7: 6-Geranylgeranyl-2-methylbenzene-1,4-diol => delta-Tocotrienol. delta-Tocotrienol <=> 6-Geranylgeranyl-2-methylbenzene-1,4-diol (R10623, EC 5.5.1.24). Catalysed by tocopherol cyclase: 113864761.
12. delta-Tocotrienol => beta-Tocotrienol. S-Adenosyl-L-methionine + delta-Tocotrienol <=> S-Adenosyl-L-homocysteine + beta-Tocotrienol (R10492, EC 2.1.1.95). Catalysed by tocopherol O-methyltransferase: 113864367, 113864369.

Thiamine biosynthesis, plants, AIR (+ NAD+) => TMP/thiamine/TPP (module M00897, complete in this genome):
1. Glycine + NAD+ => ADP-5-ethyl-4-methylthiazole-2-carboxylate. NAD+ + Glycine + [Protein]-L-cysteine <=> ADP-5-ethyl-4-methylthiazole-2-carboxylate + Nicotinamide + [Protein]-dehydroalanine + 3 H2O (R10685, EC 2.4.2.60). Catalysed by cysteine-dependent adenosine diphosphate thiazole synthase: 113872364.
2. ADP-5-ethyl-4-methylthiazole-2-carboxylate => 2-(2-Carboxy-4-methylthiazol-5-yl)ethyl phosphate. Reaction R10711. No gene is listed for this step.
3. New starting compound: Aminoimidazole ribotide => 4-Amino-2-methyl-5-(phosphooxymethyl)pyrimidine. Aminoimidazole ribotide + S-Adenosyl-L-methionine <=> 4-Amino-2-methyl-5-(phosphooxymethyl)pyrimidine + 5'-Deoxyadenosine + L-Methionine + Formate + CO (R03472, EC 4.1.99.17). Catalysed by phosphomethylpyrimidine synthase: 113851635.
4. 4-Amino-2-methyl-5-(phosphooxymethyl)pyrimidine => 4-Amino-5-hydroxymethyl-2-methylpyrimidine diphosphate. ATP + 4-Amino-2-methyl-5-(phosphooxymethyl)pyrimidine <=> ADP + 4-Amino-5-hydroxymethyl-2-methylpyrimidine diphosphate (R04509, EC 2.7.4.7). Catalysed by hydroxymethylpyrimidine kinase / phosphomethylpyrimidine kinase / thiamine-phosphate diphosphorylase: 113850284.
5. 4-Amino-5-hydroxymethyl-2-methylpyrimidine diphosphate + 2-(2-Carboxy-4-methylthiazol-5-yl)ethyl phosphate => Thiamin monophosphate. 4-Amino-5-hydroxymethyl-2-methylpyrimidine diphosphate + 2-(2-Carboxy-4-methylthiazol-5-yl)ethyl phosphate <=> Thiamin monophosphate + Diphosphate + CO2 (R10712, EC 2.5.1.3). Catalysed by hydroxymethylpyrimidine kinase / phosphomethylpyrimidine kinase / thiamine-phosphate diphosphorylase: 113850284.
6. Thiamin monophosphate => Thiamine. Thiamin monophosphate + H2O <=> Thiamine + Orthophosphate (R02135, EC 3.1.3.100). Catalysed by thiamine phosphate phosphatase / amino-HMP aminohydrolase: 113871211.
7. Thiamine => Thiamin diphosphate. ATP + Thiamine <=> AMP + Thiamin diphosphate (R00619, EC 2.7.6.2). Catalysed by thiamine pyrophosphokinase: 113860641.

Pyrimidine ribonucleotide biosynthesis, UMP => UDP/UTP,CDP/CTP (module M00052, complete in this genome):
1. UMP <=> UDP. ATP + UMP <=> ADP + UDP (R00158, EC 2.7.4.14, 2.7.4.22). Catalysed by uridylate kinase: 113854682; UMP-CMP kinase: 113849865, 113865019.
2. UDP <=> UTP. ATP + UDP <=> ADP + UTP (R00156, EC 2.7.4.6). Catalysed by nucleoside-diphosphate kinase: 113848953, 113849366.
3. UTP => CTP. ATP + UTP + Ammonia <=> ADP + Orthophosphate + CTP (R00571, EC 6.3.4.2). Catalysed by CTP synthase: 113855399, 113857744, 113864855, 113870708. Alternatively: ATP + UTP + L-Glutamine + H2O <=> ADP + Orthophosphate + CTP + L-Glutamate (R00573, EC 6.3.4.2). Catalysed by CTP synthase: 113855399, 113857744, 113864855, 113870708.
4. CTP <=> CDP. ATP + CDP <=> ADP + CTP (R00570, EC 2.7.4.6). Catalysed by nucleoside-diphosphate kinase: 113848953, 113849366.

NAD biosynthesis, aspartate => quinolinate => NAD (module M00115, complete in this genome):
1. L-Aspartate => Iminoaspartate. L-Aspartate + Oxygen <=> Iminoaspartate + Hydrogen peroxide (R00481, EC 1.4.3.16). Catalysed by L-aspartate oxidase: 113866975.
2. Iminoaspartate => Quinolinate. Quinolinate + 2 H2O + Orthophosphate <=> Iminoaspartate + Glycerone phosphate (R04292, EC 2.5.1.72). Catalysed by quinolinate synthase: 113847273.
3. Quinolinate => Nicotinate D-ribonucleotide. Nicotinate D-ribonucleotide + Diphosphate + CO2 <=> Quinolinate + 5-Phospho-alpha-D-ribose 1-diphosphate (R03348, EC 2.4.2.19). Catalysed by nicotinate-nucleotide pyrophosphorylase (carboxylating): 113868672.
4. Nicotinate D-ribonucleotide => Deamino-NAD+. ATP + Nicotinate D-ribonucleotide <=> Diphosphate + Deamino-NAD+ (R03005, EC 2.7.7.1, 2.7.7.18). Catalysed by nicotinamide mononucleotide adenylyltransferase: 113846371.
5. Deamino-NAD+ => NAD+. ATP + Deamino-NAD+ + L-Glutamine + H2O <=> AMP + Diphosphate + NAD+ + L-Glutamate (R00257, EC 6.3.5.1). Catalysed by NAD+ synthase (glutamine-hydrolysing): 113856358.

Coenzyme A biosynthesis, pantothenate => CoA (module M00120, complete in this genome):
1. Pantothenate => D-4'-Phosphopantothenate. ATP + Pantothenate <=> ADP + D-4'-Phosphopantothenate (R03018, EC 2.7.1.33). Catalysed by type II pantothenate kinase: 113857367.
2. D-4'-Phosphopantothenate => (R)-4'-Phosphopantothenoyl-L-cysteine. ATP + D-4'-Phosphopantothenate + L-Cysteine <=> AMP + Diphosphate + (R)-4'-Phosphopantothenoyl-L-cysteine (R04230, EC 6.3.2.51). Catalysed by phosphopantothenate---cysteine ligase (ATP): 113871860.
3. (R)-4'-Phosphopantothenoyl-L-cysteine => Pantetheine 4'-phosphate. (R)-4'-Phosphopantothenoyl-L-cysteine <=> Pantetheine 4'-phosphate + CO2 (R03269, EC 4.1.1.36). Catalysed by phosphopantothenoylcysteine decarboxylase: 113849060, 113852302, 113852303.
4. Pantetheine 4'-phosphate => Dephospho-CoA. ATP + Pantetheine 4'-phosphate <=> Diphosphate + Dephospho-CoA (R03035, EC 2.7.7.3). Catalysed by pantetheine-phosphate adenylyltransferase: 113869653.
5. Dephospho-CoA => CoA. ATP + Dephospho-CoA <=> ADP + CoA (R00130, EC 2.7.1.24). Catalysed by dephospho-CoA kinase: 113862919.

Biotin biosynthesis, pimeloyl-ACP/CoA => biotin (module M00123, complete in this genome):
1. Pimeloyl-[acyl-carrier protein] => 8-Amino-7-oxononanoate. Pimeloyl-[acyl-carrier protein] + L-Alanine <=> 8-Amino-7-oxononanoate + Acyl-carrier protein + CO2 (R10124, EC 2.3.1.47). Catalysed by 8-amino-7-oxononanoate synthase: 113855031.
2. New starting compound: Pimeloyl-CoA => 8-Amino-7-oxononanoate. Pimeloyl-CoA + L-Alanine <=> 8-Amino-7-oxononanoate + CoA + CO2 (R03210, EC 2.3.1.47). Catalysed by 8-amino-7-oxononanoate synthase: 113855031.
3. 8-Amino-7-oxononanoate => 7,8-Diaminononanoate. S-Adenosyl-L-methionine + 8-Amino-7-oxononanoate <=> S-Adenosyl-4-methylthio-2-oxobutanoate + 7,8-Diaminononanoate (R03231, EC 2.6.1.62). Catalysed by bifunctional dethiobiotin synthetase / spermidine---8-amino-7-oxononanoate transaminase: 113847062.
4. 7,8-Diaminononanoate => Dethiobiotin. ATP + 7,8-Diaminononanoate + CO2 <=> ADP + Orthophosphate + Dethiobiotin (R03182, EC 6.3.3.3). Catalysed by bifunctional dethiobiotin synthetase / spermidine---8-amino-7-oxononanoate transaminase: 113847062.
5. Dethiobiotin => Biotin. Dethiobiotin + Sulfur donor + 2 S-Adenosyl-L-methionine + 2 e- + 2 H+ <=> Biotin + 2 L-Methionine + 2 5'-Deoxyadenosine (R01078, EC 2.8.1.6). Catalysed by biotin synthase: 113865456.

Adenine ribonucleotide biosynthesis, IMP => ADP,ATP (module M00049, complete in this genome):
1. IMP => N6-(1,2-Dicarboxyethyl)-AMP. GTP + IMP + L-Aspartate <=> GDP + Orthophosphate + N6-(1,2-Dicarboxyethyl)-AMP (R01135, EC 6.3.4.4). Catalysed by adenylosuccinate synthase: 113861689.
2. N6-(1,2-Dicarboxyethyl)-AMP => AMP. N6-(1,2-Dicarboxyethyl)-AMP <=> Fumarate + AMP (R01083, EC 4.3.2.2). Catalysed by adenylosuccinate lyase: 113846612.
3. AMP => ADP. ATP + AMP <=> 2 ADP (R00127, EC 2.7.4.3). Catalysed by adenylate kinase: 113849545, 113852549, 113862923, 113862998, 113863161, 113865486, 113872761; adenylate kinase: 113848235, 113867904.
4. ADP => ATP. ATP + NDP <=> ADP + Nucleoside triphosphate (R00331, EC 2.7.4.6). Catalysed by nucleoside-diphosphate kinase: 113848953, 113849366.

Lipoic acid biosynthesis, plants and bacteria, octanoyl-ACP => dihydrolipoyl-E2/H (module M00881, complete in this genome):
1. Octanoyl-[acp] => [Lipoyl-carrier protein E2]-N6-octanoyl-L-lysine. Octanoyl-[acp] + Lipoyl-carrier protein E2 <=> [Lipoyl-carrier protein E2]-N6-octanoyl-L-lysine + Acyl-carrier protein (R12427, EC 2.3.1.181). Catalysed by lipoyl(octanoyl) transferase: 113854895.
2. [Lipoyl-carrier protein E2]-N6-octanoyl-L-lysine => Enzyme N6-(dihydrolipoyl)lysine. [Lipoyl-carrier protein E2]-N6-octanoyl-L-lysine + [Fe-S] cluster scaffold protein carrying a [4Fe-4S]2+ cluster + 2 S-Adenosyl-L-methionine + 2 Reduced [2Fe-2S] ferredoxin + 8 H+ <=> Enzyme N6-(dihydrolipoyl)lysine + [Fe-S] cluster scaffold protein + 2 Hydrogen sulfide + 4 Fe2+ + 2 L-Methionine + 2 5'-Deoxyadenosine + 2 Oxidized [2Fe-2S] ferredoxin (R12423, EC 2.8.1.8). Catalysed by lipoyl synthase: 113854569, 113872607.
